EMBL GEMs Streptococcus uberis 0140J: Transport
Organism: Streptococcus uberis 0140J
84 reactions and 80 genes.
The model file names no subsystems; reactions are grouped by the subsystem or pathway that their identifiers have in BiGG, VMH, KEGG or MetaCyc, so a group may be only a fragment of its pathway.

1. 2  hydroxymethyl phenol transport inout via proton symport
   H+ [extracellular space] + 2 Hydroxymethyl phenol [extracellular space] <-> H+ [cytosol] + 2 Hydroxymethyl phenol [cytosol]

2. 2 Phosphoglycolate transport inout via proton symport
   H+ [extracellular space] + 2-Phosphoglycolate [extracellular space] <-> 2-Phosphoglycolate [cytosol] + H+ [cytosol]

3. 3  AMP transport inout via proton symport
   3'-AMP [extracellular space] + H+ [extracellular space] <-> H+ [cytosol] + 3'-AMP [cytosol]

4. 3  CMP transport in via proton symport
   3'-cmp [extracellular space] + H+ [extracellular space] <-> H+ [cytosol] + 3'-cmp [cytosol]

5. Guanosine 3  phsophate transport inout via proton symport
   3'-GMP [extracellular space] + H+ [extracellular space] <-> H+ [cytosol] + 3'-GMP [cytosol]

6. 3  UMP transport in via proton symport
   3'-UMP [extracellular space] + H+ [extracellular space] <-> H+ [cytosol] + 3'-UMP [cytosol]

7. 5 Methylthio D ribose transport inout via proton symport
   5-Methylthio-D-ribose [extracellular space] + H+ [extracellular space] <-> 5-Methylthio-D-ribose [cytosol] + H+ [cytosol]

8. L arabinitol transport via passive diffusion
   L Arabinitol [extracellular space] <-> L Arabinitol [cytosol]

9. 4 aminobenzoate extracellular to cytosol
   4-Aminobenzoate [extracellular space] <-> 4-Aminobenzoate [cytosol]

10. L-alanine transport via ABC system
   ATP [cytosol] + H2O [cytosol] + L-Alanine [extracellular space] -> ADP [cytosol] + L-Alanine [cytosol] + H+ [cytosol] + Phosphate [cytosol]
   Genes: WP_012657967.1 and WP_012657968.1 and WP_012657969.1 and DQM95_RS02725 [WP_012657970_1] and WP_012657971.1

11. L-arabinose transport via ABC system, EC 3.6.3.17
   ATP [cytosol] + H2O [cytosol] + L-Arabinose [extracellular space] -> ADP [cytosol] + L-Arabinose [cytosol] + H+ [cytosol] + Phosphate [cytosol]
   Genes: DQM95_RS02020 [WP_012657847_1] and WP_015911953.1 and DQM95_RS09055 [WP_015911954_1]

12. Arbutin transport via PEPPyr PTS
   Phosphoenolpyruvate [cytosol] + Arbutin [extracellular space] -> Arbutin 6-phosphate [cytosol] + Pyruvate [cytosol]
   Genes: DQM95_RS06565 [WP_012515399_1] and WP_012658336.1 and ptsP [WP_012658699_1]

13. Calcium efflux  via ABC system, EC 3.6.3, 3.6.3.8
   ATP [cytosol] + Calcium [cytosol] + H2O [cytosol] -> ADP [cytosol] + H+ [cytosol] + Phosphate [cytosol] + Calcium [extracellular space]
   Genes: WP_012658135.1

14. Cadmium transport out via ABC system, EC 3.6.3.46
   ATP [cytosol] + Cadmium [cytosol] + H2O [cytosol] -> ADP [cytosol] + H+ [cytosol] + Phosphate [cytosol] + Cadmium [extracellular space]
   Genes: WP_012658740.1 or WP_041817784.1

15. Cellobiose transport via PEP:Pyr PTS
   Phosphoenolpyruvate [cytosol] + Cellobiose [extracellular space] -> Pyruvate [periplasm] + 6pgg c [cytosol]
   Genes: DQM95_RS01450 [WP_012657746_1]

16. Choline transport via ABC system
   ATP [cytosol] + H2O [cytosol] + Choline [extracellular space] -> ADP [cytosol] + Choline [cytosol] + H+ [cytosol] + Phosphate [cytosol]
   Genes: WP_012658364.1 and WP_012658365.1

17. Cobalt transport via ABC system
   ATP [cytosol] + H2O [cytosol] + Co2+ [extracellular space] -> ADP [cytosol] + Co2+ [cytosol] + H+ [cytosol] + Phosphate [cytosol]
   Genes: (WP_012657854.1 and WP_012657855.1) or (DQM95_RS09895 [WP_015912137_1] and DQM95_RS09900 [WP_015912138_1] and DQM95_RS09905 [WP_015912139_1])

18. COAt
   CoA [extracellular space] <-> CoA [cytosol]

19. L-carnitine transport via ABC system
   ATP [cytosol] + H2O [cytosol] + L-Carnitine [extracellular space] -> ADP [cytosol] + L-Carnitine [cytosol] + H+ [cytosol] + Phosphate [cytosol]
   Genes: WP_012658364.1 and WP_012658365.1

20. Copper export via ATPase, EC 3.6.3.4
   ATP [cytosol] + Cu2+ [cytosol] + H2O [cytosol] -> ADP [cytosol] + H+ [cytosol] + Phosphate [cytosol] + Cu2+ [extracellular space]
   Genes: WP_015911775.1

21. D-alanine transport via proton symport
   D-Alanine [extracellular space] + H+ [extracellular space] <-> D-Alanine [cytosol] + H+ [cytosol]
   Genes: DQM95_RS07790 [WP_015911731_1]

22. Dodecanoate transport via proton symport
   Dodecanoate (n-C12:0) [periplasm] + H+ [periplasm] -> Dodecanoate (n-C12:0) [cytosol] + H+ [cytosol]

23. Dextrin transport in via proton symport
   H+ [extracellular space] + Dextrin [extracellular space] -> H+ [cytosol] + Dextrin [cytosol]

24. Dipeptide transport via ABC system  cgly
   ATP [cytosol] + H2O [cytosol] + Cys-Gly [extracellular space] -> ADP [cytosol] + Cys-Gly [cytosol] + H+ [cytosol] + Phosphate [cytosol]
   Genes: DQM95_RS03450 [WP_012658111_1] and DQM95_RS08900 [WP_015911921_1] and DQM95_RS08905 [WP_015911922_1] and DQM95_RS08910 [WP_015911923_1]

25. D-serine transport via proton symport
   H+ [extracellular space] + D-Serine [extracellular space] <-> H+ [cytosol] + D-Serine [cytosol]
   Genes: DQM95_RS07790 [WP_015911731_1]

26. Iron (II) transport via ABC system
   ATP [cytosol] + H2O [cytosol] + Fe2+ [extracellular space] -> ADP [cytosol] + Fe2+ [cytosol] + H+ [cytosol] + Phosphate [cytosol]
   Genes: WP_012657575.1 or WP_012658644.1

27. Folate transport via proton simport
   H+ [extracellular space] + Folate [extracellular space] <-> H+ [cytosol] + Folate [cytosol]

28. Formate transport in via proton symport
   Formate [extracellular space] + H+ [extracellular space] -> Formate [cytosol] + H+ [cytosol]
   Genes: WP_012658734.1

29. D-fructose transport via PEP:Pyr PTS
   Phosphoenolpyruvate [cytosol] + D-Fructose [extracellular space] -> D-Fructose 1-phosphate [cytosol] + Pyruvate [cytosol]
   Genes: WP_012658267.1 or (DQM95_RS06565 [WP_012515399_1] and WP_012658267.1 and ptsP [WP_012658699_1]) or (DQM95_RS06565 [WP_012515399_1] and DQM95_RS00345 [WP_012657611_1] and DQM95_RS00360 [WP_012657614_1] and DQM95_RS01415 [WP_012657738_1] and DQM95_RS01420 [WP_012657739_1] and ptsP [WP_012658699_1])

30. FUMt3
   Fumarate [cytosol] + H+ [extracellular space] -> H+ [cytosol] + Fumarate [extracellular space]

31. D-galacturonate transport via proton symport, reversible
   D-Galacturonate [extracellular space] + H+ [extracellular space] <-> D-Galacturonate [cytosol] + H+ [cytosol]

32. D gluconate transport via proton symport
   H+ [extracellular space] + D Gluconate [extracellular space] -> H+ [cytosol] + D Gluconate [cytosol]

33. D-gluconate transport via proton symport, reversible
   D-Gluconate [extracellular space] + H+ [extracellular space] <-> D-Gluconate [cytosol] + H+ [cytosol]

34. D-glucose transport via PEP:Pyr PTS
   Phosphoenolpyruvate [cytosol] + D-Glucose [extracellular space] -> D-Glucose 6-phosphate [cytosol] + Pyruvate [cytosol]
   Genes: DQM95_RS06565 [WP_012515399_1] and WP_012657786.1 and ptsP [WP_012658699_1]

35. D-glucuronate transport via proton symport, reversible
   D-Glucuronate [extracellular space] + H+ [extracellular space] <-> D-Glucuronate [cytosol] + H+ [cytosol]

36. L-glutamine transport via ABC system, EC 3.6.3.21
   ATP [cytosol] + H2O [cytosol] + L-Glutamine [extracellular space] -> ADP [cytosol] + L-Glutamine [cytosol] + H+ [cytosol] + Phosphate [cytosol]
   Genes: (WP_012658515.1 and WP_012658516.1 and DQM95_RS07805 [WP_015911734_1]) or (DQM95_RS03265 [WP_012658074_1] and DQM95_RS03270 [WP_012658075_1] and DQM95_RS03275 [WP_012658076_1] and DQM95_RS03280 [WP_012658077_1])

37. L-glutamate transport via ABC system, EC 3.6.3.21
   ATP [cytosol] + H2O [cytosol] + L-Glutamate [extracellular space] -> ADP [cytosol] + L-Glutamate [cytosol] + H+ [cytosol] + Phosphate [cytosol]
   Genes: WP_012657875.1 and DQM95_RS06840 [WP_012658752_1]

38. Glycine betaine transport via ABC system
   ATP [cytosol] + H2O [cytosol] + Glycine betaine [extracellular space] -> ADP [cytosol] + Glycine betaine [cytosol] + H+ [cytosol] + Phosphate [cytosol]
   Genes: (WP_012658364.1 and WP_012658365.1) or (WP_015912009.1 and DQM95_RS09355 [WP_015912010_1])

39. Glycine betaine transport via proton symport, reversible
   Glycine betaine [extracellular space] + H+ [extracellular space] <-> Glycine betaine [cytosol] + H+ [cytosol]

40. Glycogen transport in
   Glycogen [extracellular space] -> Glycogen [cytosol]

41. Glycerol transport via uniport (facilitated diffusion)
   Glycerol [extracellular space] -> Glycerol [cytosol]
   Genes: DQM95_RS03255 [WP_012658072_1]

42. Hexadecanoate transport via proton symport
   H+ [periplasm] + Hexadecanoate (n-C16:0) [periplasm] -> H+ [cytosol] + Hexadecanoate (n-C16:0) [cytosol]

43. L histidine reversible transport via proton symport
   H+ [extracellular space] + L-Histidine [extracellular space] <-> H+ [cytosol] + L-Histidine [cytosol]

44. Ydroxyphenylacetate transport in via proton symporter
   H+ [extracellular space] + 4-Hydroxyphenylacetate [extracellular space] <-> H+ [cytosol] + 4-Hydroxyphenylacetate [cytosol]

45. Hydroquinone transport inout via proton symport
   H+ [extracellular space] + Hydroquinone [extracellular space] <-> H+ [cytosol] + Hydroquinone [cytosol]

46. Indoleacetaldehyde transport  extracellular
   Indole 3 acetaldehyde [cytosol] <-> Indole 3 acetaldehyde [extracellular space]

47. L-isoleucine transport via ABC system
   ATP [cytosol] + H2O [cytosol] + L-Isoleucine [extracellular space] -> ADP [cytosol] + H+ [cytosol] + L-Isoleucine [cytosol] + Phosphate [cytosol]
   Genes: WP_012657967.1 and WP_012657968.1 and WP_012657969.1 and DQM95_RS02725 [WP_012657970_1] and WP_012657971.1

48. L isoleucine reversible transport via proton symport
   H+ [extracellular space] + L-Isoleucine [extracellular space] <-> H+ [cytosol] + L-Isoleucine [cytosol]
   Genes: WP_012657906.1 or WP_012657996.1

49. Lactose transport via PEP:Pyr PTS
   Phosphoenolpyruvate [cytosol] + Lactose [extracellular space] -> Pyruvate [cytosol] + Lactose-6-phosphate [cytosol]
   Genes: WP_001078261.1 and WP_012658309.1

50. L-leucine transport via ABC system
   ATP [cytosol] + H2O [cytosol] + L-Leucine [extracellular space] -> ADP [cytosol] + H+ [cytosol] + L-Leucine [cytosol] + Phosphate [cytosol]
   Genes: WP_012657967.1 and WP_012657968.1 and WP_012657969.1 and DQM95_RS02725 [WP_012657970_1] and WP_012657971.1

51. L leucine reversible transport via proton symport
   H+ [extracellular space] + L-Leucine [extracellular space] <-> H+ [cytosol] + L-Leucine [cytosol]
   Genes: WP_012657906.1 or WP_012657996.1

52. Malate HNa lactate antiporter
   L-Lactate [cytosol] + Sodium [cytosol] + 2 H+ [extracellular space] + L-Malate [extracellular space] -> 2 H+ [cytosol] + L-Malate [cytosol] + L-Lactate [extracellular space] + Sodium [extracellular space]

53. Namalate symporter
   L-Malate [extracellular space] + Sodium [extracellular space] -> L-Malate [cytosol] + Sodium [cytosol]
   Genes: WP_012658332.1

54. L-methionine transport via ABC system
   ATP [cytosol] + H2O [cytosol] + L-Methionine [extracellular space] -> ADP [cytosol] + H+ [cytosol] + L-Methionine [cytosol] + Phosphate [cytosol]
   Genes: DQM95_RS02385 [WP_012657902_1] and WP_012657904.1 and DQM95_RS02400 [WP_012657905_1]

55. Magnesium transport via ABC system, EC 3.6.3.2
   ATP [cytosol] + H2O [cytosol] + Magnesium [extracellular space] -> ADP [cytosol] + H+ [cytosol] + Magnesium [cytosol] + Phosphate [cytosol]
   Genes: WP_015911860.1

56. Magnesium transport in/out via permease (no H+)
   Magnesium [extracellular space] -> Magnesium [cytosol]
   Genes: WP_012658647.1 or WP_012658675.1

57. Manganese transport via ABC system, EC 3.6.3.35
   ATP [cytosol] + H2O [cytosol] + Mn2+ [extracellular space] -> ADP [cytosol] + H+ [cytosol] + Mn2+ [cytosol] + Phosphate [cytosol]
   Genes: WP_012658155.1

58. Mannitol transport via PEP:Pyr PTS
   Phosphoenolpyruvate [cytosol] + D-Mannitol [extracellular space] -> D-Mannitol 1-phosphate [cytosol] + Pyruvate [cytosol]
   Genes: DQM95_RS06565 [WP_012515399_1] and WP_012658495.1 and ptsP [WP_012658699_1]

59. Nitrate transport in via nitrite antiport
   Nitrite [cytosol] + Nitrate [extracellular space] -> Nitrate [cytosol] + Nitrite [extracellular space]

60. O-antigen unit (O5) translocase
   H+ [periplasm] + Undecaprenyl diphosphate galactose-rhamnose-mannose-abequose-acetyl [cytosol] -> H+ [cytosol] + Undecaprenyl diphosphate galactose-rhamnose-mannose-abequose-acetyl [periplasm]

61. O-antigen unit (O5) translocase
   Undecaprenyl diphosphate galactose-rhamnose-mannose-abequose-acetyl [periplasm] -> Undecaprenyl diphosphate galactose-rhamnose-mannose-abequose-acetyl [extracellular space]

62. Ornithine transport in via proton symport
   H+ [extracellular space] + L Ornithine [extracellular space] -> H+ [cytosol] + L Ornithine [cytosol]

63. Phosphate transport via ABC system, EC 3.6.3.27
   ATP [cytosol] + H2O [cytosol] + Phosphate [extracellular space] -> ADP [cytosol] + H+ [cytosol] + 2 Phosphate [cytosol]
   Genes: WP_012658097.1 or (WP_012658097.1 and WP_012658462.1 and pstC [WP_012658463_1] and WP_012658464.1)

64. L-proline transport via ABC system
   ATP [cytosol] + H2O [cytosol] + L-Proline [extracellular space] -> ADP [cytosol] + H+ [cytosol] + Phosphate [cytosol] + L-Proline [cytosol]
   Genes: (WP_012658364.1 and WP_012658365.1) or (WP_015912009.1 and DQM95_RS09355 [WP_015912010_1])

65. Raffinose transport in via proton symport
   H+ [extracellular space] + Raffinose [extracellular space] -> H+ [cytosol] + Raffinose [cytosol]

66. Riboflavin transport in via proton symport
   H+ [extracellular space] + Riboflavin [extracellular space] -> H+ [cytosol] + Riboflavin [cytosol]

67. Salicin transport via PEP:Pyr PTS
   Phosphoenolpyruvate [cytosol] + Salicin [extracellular space] -> Pyruvate [cytosol] + Salicin 6-phosphate [cytosol]
   Genes: DQM95_RS06565 [WP_012515399_1] and WP_012658336.1 and ptsP [WP_012658699_1]

68. L serine reversible transport via proton symport
   H+ [extracellular space] + L-Serine [extracellular space] <-> H+ [cytosol] + L-Serine [cytosol]
   Genes: DQM95_RS07790 [WP_015911731_1]

69. Sulfate transport in via proton symport
   H+ [extracellular space] + Sulfate [extracellular space] -> H+ [cytosol] + Sulfate [cytosol]

70. Spermidine transport via ABC system, EC 3.6.3.31
   ATP [cytosol] + H2O [cytosol] + Spermidine [extracellular space] -> ADP [cytosol] + H+ [cytosol] + Phosphate [cytosol] + Spermidine [cytosol]
   Genes: WP_012658326.1 and DQM95_RS04545 [WP_012658327_1] and DQM95_RS04550 [WP_012658328_1] and WP_012658329.1

71. Spermidine transport in via proton symport
   H+ [periplasm] + Spermidine [periplasm] -> H+ [cytosol] + Spermidine [cytosol]

72. Sulfur diffusion
   Sulfur [extracellular space] <-> Sulfur [cytosol]
   Genes: none (spontaneous)

73. Sucrose transport via PEP:Pyr PTS
   Phosphoenolpyruvate [cytosol] + Sucrose [extracellular space] -> Pyruvate [cytosol] + Sucrose 6-phosphate [cytosol]
   Genes: DQM95_RS06565 [WP_012515399_1] and ptsP [WP_012658699_1] and WP_015911851.1

74. Tartrate/succinate antiporter
   Succinate [cytosol] + L-tartrate [extracellular space] <-> L-tartrate [cytosol] + Succinate [extracellular space]

75. Trehalose transport via PEP:Pyr PTS, EC 2.7.1.69
   Phosphoenolpyruvate [cytosol] + Trehalose [extracellular space] -> Pyruvate [cytosol] + Alpha,alpha'-Trehalose 6-phosphate [cytosol]
   Genes: DQM95_RS06565 [WP_012515399_1] and ptsP [WP_012658699_1] and WP_015911851.1

76. Tetradecanoate transport via proton symport
   H+ [periplasm] + Tetradecanoate (n-C14:0) [periplasm] -> H+ [cytosol] + Tetradecanoate (n-C14:0) [cytosol]

77. Uracil transport in via proton symport
   H+ [extracellular space] + Uracil [extracellular space] -> H+ [cytosol] + Uracil [cytosol]
   Genes: DQM95_RS04155 [WP_012658249_1]

78. Urate permease
   H+ [extracellular space] + Urate [extracellular space] <-> H+ [cytosol] + Urate [cytosol]
   Genes: DQM95_RS04760 [WP_012658369_1]

79. L-valine transport via ABC system
   ATP [cytosol] + H2O [cytosol] + L-Valine [extracellular space] -> ADP [cytosol] + H+ [cytosol] + Phosphate [cytosol] + L-Valine [cytosol]
   Genes: WP_012657967.1 and WP_012657968.1 and WP_012657969.1 and DQM95_RS02725 [WP_012657970_1] and WP_012657971.1

80. L valine reversible transport via proton symport
   H+ [extracellular space] + L-Valine [extracellular space] <-> H+ [cytosol] + L-Valine [cytosol]
   Genes: WP_012657906.1 or WP_012657996.1

81. Xanthine transport in via proton symport
   H+ [extracellular space] + Xanthine [extracellular space] -> H+ [cytosol] + Xanthine [cytosol]
   Genes: DQM95_RS04760 [WP_012658369_1]

82. Zinc transport via ABC system, EC 3.6.3.5
   ATP [cytosol] + H2O [cytosol] + Zinc [extracellular space] -> ADP [cytosol] + H+ [cytosol] + Phosphate [cytosol] + Zinc [cytosol]
   Genes: WP_012658155.1 or (DQM95_RS00730 [WP_012657666_1] and DQM95_RS00735 [WP_012657667_1] and WP_012658386.1)

83. D-ribose transport via ABC system, EC 3.6.3.17
   ATP [cytosol] + H2O [cytosol] + D-Ribose [extracellular space] -> ADP [cytosol] + H+ [cytosol] + Phosphate [cytosol] + D-Ribose [cytosol]
   Genes: WP_012658781.1 and WP_015911634.1 and WP_015911635.1 and rbsD [WP_015911636_1]

84. D ribose transport out via ABC system
   ATP [cytosol] + H2O [cytosol] + D-Ribose [cytosol] -> ADP [cytosol] + H+ [cytosol] + Phosphate [cytosol] + D-Ribose [extracellular space]
   Genes: WP_012658781.1 and WP_015911634.1 and WP_015911635.1 and rbsD [WP_015911636_1]

Genes: WP_012657967.1, WP_012657968.1, WP_012657969.1, DQM95_RS02725, WP_012657971.1, DQM95_RS02020, WP_015911953.1, DQM95_RS09055, DQM95_RS06565, WP_012658336.1, ptsP, WP_012658135.1, WP_012658740.1, WP_041817784.1, DQM95_RS01450, WP_012658364.1, WP_012658365.1, WP_012657854.1, WP_012657855.1, DQM95_RS09895, DQM95_RS09900, DQM95_RS09905, WP_015911775.1, DQM95_RS07790, DQM95_RS03450, DQM95_RS08900, DQM95_RS08905, DQM95_RS08910, WP_012657575.1, WP_012658644.1, WP_012658734.1, WP_012658267.1, DQM95_RS00345, DQM95_RS00360, DQM95_RS01415, DQM95_RS01420, WP_012657786.1, WP_012658515.1, WP_012658516.1, DQM95_RS07805, DQM95_RS03265, DQM95_RS03270, DQM95_RS03275, DQM95_RS03280, WP_012657875.1, DQM95_RS06840, WP_015912009.1, DQM95_RS09355, DQM95_RS03255, WP_012657906.1, WP_012657996.1, WP_001078261.1, WP_012658309.1, WP_012658332.1, DQM95_RS02385, WP_012657904.1, DQM95_RS02400, WP_015911860.1, WP_012658647.1, WP_012658675.1, WP_012658155.1, WP_012658495.1, WP_012658097.1, WP_012658462.1, pstC, WP_012658464.1, WP_012658781.1, WP_015911634.1, WP_015911635.1, rbsD, WP_012658326.1, DQM95_RS04545, DQM95_RS04550, WP_012658329.1, WP_015911851.1, DQM95_RS04155, DQM95_RS04760, DQM95_RS00730, DQM95_RS00735, WP_012658386.1